Biosynthesis of unsaturated fatty acids in Burkholderia cepacia GG4
Subsystem of Path2Models BMID000000142281, a genome-scale metabolic model of Burkholderia cepacia GG4. It holds 11 reactions and 18 genes.
The model assigns no subsystems; reactions are grouped by the KEGG pathway of their KEGG reaction, so a group may be only a fragment of its pathway. Arrows are two-way because the pipeline did not curate directions.

- H2O + (2E)-Octadecenoyl-[acp] <=> 3-Hydroxyoctadecanoyl-[acp] in the intracellular. R07764 (EC 4.2.1.134), encoded by GEM_1432. KEGG R07764.
- H(+) + 3-Oxostearoyl-[acp] + NADPH <=> 3-Hydroxyoctadecanoyl-[acp] + NADP(+) in the intracellular. R07763 (EC 1.1.1.100), encoded by GEM_0683 or GEM_1011 or GEM_1118 or GEM_2012 or GEM_2396 or GEM_3407 or GEM_3660 or GEM_4091. KEGG R07763.
- H(+) + 3-oxooctadecanoyl-CoA(4-) + NADPH <=> 3-hydroxyoctadecanoyl-CoA(4-) + NADP(+) in the intracellular. R07759 (EC 1.1.1.-, 1.1.1.211, 1.1.1.330), encoded by GEM_0683 or GEM_1011 or GEM_1118 or GEM_2012 or GEM_2396 or GEM_3407 or GEM_3660 or GEM_4091. KEGG R07759.
- CO(2) + 3-Oxostearoyl-[acp] + holo-[acyl-carrier protein] <=> carboxyacetyl-[acyl-carrier protein] + palmitoyl-[acyl-carrier protein] in the intracellular. R07762 (EC 2.3.1.179, 2.3.1.199, 2.3.1.41), encoded by GEM_2394 or GEM_0675. KEGG R07762.
- H2O + (2E,6Z,9Z,12Z,15Z,18Z)-Tetracosahexa-2,6,9,12,15,18-enoyl-CoA <=> (6Z,9Z,12Z,15Z,18Z)-3-Hydroxytetracosapenta-6,9,12,15,18-enoyl-CoA in the intracellular. R07951 (EC 4.2.1.-), encoded by GEM_4690. KEGG R07951.
- H2O + palmitoyl-CoA <=> H(+) + palmitate + CoA in the intracellular. Palmitoyl-CoA hydrolase (EC 3.1.2.2, 3.1.2.22), encoded by GEM_0731 or GEM_1508 or GEM_1899 or GEM_2236 or GEM_2971. KEGG R01274.
- H2O + stearoyl-CoA(4-) <=> H(+) + CoA + stearate in the intracellular. Stearoyl-CoA hydrolase (EC 3.1.2.2, 3.1.2.20), encoded by GEM_1508. KEGG R08174.
- Oleoyl-[acyl-carrier protein] + 2 H2O + an oxidized electron acceptor <=> Octadecanoyl-[acyl-carrier protein] + AH2 + dioxygen in the intracellular. Acyl-[acyl-carrier-protein],hydrogen-donor:oxygen oxidoreductase (EC 1.14.19.2), encoded by GEM_0923. KEGG R03370.
- 2 H(+) + 2 ferrocytochrome b5 + stearoyl-CoA(4-) + dioxygen <=> 2 ferricytochrome b5 + 2 H2O + oleoyl-CoA(4-) in the intracellular. steroyl-CoA,hydrogen-donor:oxygen oxidoreductase (EC 1.14.19.1), encoded by GEM_0923. KEGG R02222.
- H2O + oleoyl-CoA(4-) <=> H(+) + CoA + oleate in the intracellular. Oleoyl-CoA hydrolase (EC 3.1.2.-, 3.1.2.2, 3.1.2.20), encoded by GEM_1508. KEGG R08176.
- H2O + (2E,6Z,9Z,12Z,15Z,18Z,21Z)-Tetracosahepta-2,6,9,12,15,18,21-enoyl- CoA <=> (6Z,9Z,12Z,15Z,18Z,21Z)-3-Hydroxytetracosahexa-6,9,12,15,18,21- enoyl-CoA in the intracellular. R07935 (EC 4.2.1.-, 4.2.1.74), encoded by GEM_4690. KEGG R07935.